AGORA2 Clostridium indolis DSM 755: Tryptophan metabolism
Organism: Clostridium indolis DSM 755
11 reactions and 12 genes.

reaction | equation | compartment | EC | gene rule | PMID
ACACT1r: Acetyl Coenzyme A C-Acetyltransferase | 2 Acetyl-CoA <-> Acetoacetyl-CoA + CoA | cytosol | 2.3.1.9 | g.209340.CDS.3852 or g.209340.CDS.3852 | -
ANS: anthranilate synthase | chorismate + L-glutamine -> anthranilate + L-glutamate + H+ + Pyruvate | cytosol | 4.1.3.27 | (g.209340.CDS.2441 and g.209340.CDS.2046) or g.209340.CDS.682 | -
ANPRT: anthranilate phosphoribosyltransferase | anthranilate + 5-Phospho-alpha-D-ribose 1-diphosphate -> Diphosphate + N-(5-Phospho-D-ribosyl)anthranilate | cytosol | 2.4.2.18 | g.209340.CDS.2838 | -
PRAI: phosphoribosylanthranilate isomerase | N-(5-Phospho-D-ribosyl)anthranilate <-> 1-(2-Carboxyphenylamino)-1-deoxy-D-ribulose 5-phosphate | cytosol | 5.3.1.24 | g.209340.CDS.2115 | -
IGPS: indole-3-glycerol-phosphate synthase | 1-(2-Carboxyphenylamino)-1-deoxy-D-ribulose 5-phosphate + H+ -> C-(3-Indolyl)-glycerol 3-phosphate + CO2 + H2O | cytosol | 4.1.1.48 | g.209340.CDS.2017 | -
TRPS1: tryptophan synthase (indoleglycerol phosphate) | C-(3-Indolyl)-glycerol 3-phosphate + L-serine -> Glyceraldehyde 3-phosphate + H2O + L-tryptophan | cytosol | 4.2.1.20 | ((g.209340.CDS.4830 or g.209340.CDS.2371) and g.209340.CDS.2166) or g.209340.CDS.5722 | -
L_TRPCOO: Tryptophan 2-monooxygenase | O2 + L-tryptophan -> CO2 + H2O + Indole-3-acetamide | cytosol | 1.13.12.3 | g.209340.CDS.3258 | -
TRPAS2: Tryptophanase (L-tryptophan) | H2O + L-tryptophan <-> Indole + Ammonium + Pyruvate | cytosol | 4.1.99.1 | - | -
TRPS2: tryptophan synthase (indole) | Indole + L-serine -> H2O + L-tryptophan | cytosol | 4.2.1.122, 4.2.1.20 | (g.209340.CDS.2166 and (g.209340.CDS.4830 or g.209340.CDS.2371)) or g.209340.CDS.5722 | -
TRPS3: tryptophan synthase (indoleglycerol phosphate) | C-(3-Indolyl)-glycerol 3-phosphate -> Glyceraldehyde 3-phosphate + Indole | cytosol | 4.1.2.8, 4.2.1.20 | ((g.209340.CDS.2371 or g.209340.CDS.4830) and g.209340.CDS.2166) or g.209340.CDS.5722 | -
ANS2: anthranilate synthase 2 | chorismate + Ammonium -> anthranilate + H2O + H+ + Pyruvate | cytosol | 4.1.3.27 | (g.209340.CDS.2046 and g.209340.CDS.2441) or g.209340.CDS.682 | -

Genes: g.209340.CDS.3852, g.209340.CDS.2838, g.209340.CDS.2441, g.209340.CDS.2046, g.209340.CDS.682, g.209340.CDS.2017, g.209340.CDS.3258, g.209340.CDS.2115, g.209340.CDS.4830, g.209340.CDS.2371, g.209340.CDS.2166, g.209340.CDS.5722